# Metabolic pathways - Camelus ferus (Wild Bactrian camel) (part 9 of 15)
KEGG pathway cfr01100
Organism: Camelus ferus (Wild Bactrian camel) (Eukaryotes > Animals > Mammals > Artiodactyla)
Projected from a reference pathway through KEGG orthologs, so not all of it need apply to this organism.

## Further reactions
* Gentisate aldehyde <=> 2,5-Dihydroxybenzoate. 2,5-Dihydroxybenzoate + Hydrogen peroxide <=> Gentisate aldehyde + Oxygen + H2O (R02657, EC 1.2.3.1). Catalysed by aldehyde oxidase: 102510869, 102511253, 102511500.
* L-Phenylalanine <=> Phenethylamine. L-Phenylalanine <=> Phenethylamine + CO2 (R00699, EC 4.1.1.28). Catalysed by aromatic-L-amino-acid/L-tryptophan decarboxylase: DDC.
* L-Phenylalanine <=> L-Tyrosine. Tetrahydrobiopterin + L-Phenylalanine + Oxygen <=> Dihydrobiopterin + L-Tyrosine + H2O (R01795, EC 1.14.16.1). Catalysed by phenylalanine-4-hydroxylase: PAH (102516611).
* L-Tyrosine + 3,4-Dihydroxy-L-phenylalanine <=> Dopaquinone. 3,4-Dihydroxy-L-phenylalanine + L-Tyrosine + Oxygen <=> Dopaquinone + 3,4-Dihydroxy-L-phenylalanine + H2O (R02078, EC 1.14.18.1). Catalysed by tyrosinase: TYR.
* 3-(4-Hydroxyphenyl)pyruvate <=> 2-Hydroxy-3-(4-hydroxyphenyl)propenoate (R03342, EC 5.3.2.1). Catalysed by phenylpyruvate tautomerase: MIF.
* 4-Hydroxyphenylacetaldehyde <=> 4-Hydroxyphenylacetate. 4-Hydroxyphenylacetaldehyde + NAD+ + H2O <=> 4-Hydroxyphenylacetate + NADH + H+ (R02695, EC 1.2.1.5). Catalysed by aldehyde dehydrogenase (NAD(P)+): 102508421, ALDH3B1.
* 4-Hydroxyphenylacetaldehyde <=> 4-Hydroxyphenylacetate. 4-Hydroxyphenylacetaldehyde + NADP+ + H2O <=> 4-Hydroxyphenylacetate + NADPH + H+ (R02697, EC 1.2.1.5). Catalysed by aldehyde dehydrogenase (NAD(P)+): 102508421, ALDH3B1.
* Mandelonitrile <=> Prunasin. Prunasin + H2O <=> Mandelonitrile + D-Glucose (R02558, EC 3.2.1.21). Catalysed by beta-glucosidase: 102509016.
* Prunasin <=> Amygdalin. Prunasin + D-Glucose <=> Amygdalin + H2O (R02985, EC 3.2.1.21). Catalysed by beta-glucosidase: 102509016.
* Quercetin <=> Isoquercitrin. Isoquercitrin + H2O <=> Quercetin + beta-D-Glucose (R13065, EC 3.2.1.21). Catalysed by beta-glucosidase: 102509016.
* 4-Coumaryl alcohol <=> p-Hydroxyphenyl lignin (R04007, EC 1.11.1.7). Catalysed by peroxiredoxin 6: PRDX6 (102506321).
* Coniferyl alcohol <=> Guaiacyl lignin (R02596, EC 1.11.1.7). Catalysed by peroxiredoxin 6: PRDX6.
* Sinapyl alcohol <=> Syringyl lignin (R03919, EC 1.11.1.7). Catalysed by peroxiredoxin 6: PRDX6.
* cis-Aconitate <=> Itaconate. cis-Aconitate <=> Itaconate + CO2 (R02243, EC 4.1.1.6). Catalysed by aconitate decarboxylase: ACOD1 (102510611).
* Citrate <=> beta-Citryl-L-glutamate. ATP + Citrate + L-Glutamate <=> ADP + Orthophosphate + beta-Citryl-L-glutamate (R10677, EC 6.3.1.17). Catalysed by beta-citrylglutamate/N-acetylaspartylglutamate synthase: RIMKLB (102503881).
* 3-Phospho-D-glyceroyl phosphate <=> 2,3-Bisphospho-D-glycerate (R01662, EC 5.4.2.4). Catalysed by bisphosphoglycerate/phosphoglycerate mutase: BPGM.
* 2,3-Bisphospho-D-glycerate <=> 3-Phospho-D-glycerate. 2,3-Bisphospho-D-glycerate + Protein histidine <=> 3-Phospho-D-glycerate + Protein N(tau)-phospho-L-histidine (R01516, EC 5.4.2.11). Catalysed by bisphosphoglycerate/phosphoglycerate mutase: BPGM.
* 2,3-Bisphospho-D-glycerate <=> 2-Phospho-D-glycerate. 2,3-Bisphospho-D-glycerate + H2O <=> 2-Phospho-D-glycerate + Orthophosphate (R09532, EC 3.1.3.80). Catalysed by multiple inositol-polyphosphate phosphatase / 2,3-bisphosphoglycerate 3-phosphatase: MINPP1 (102522901).
* D-Ribulose 5-phosphate <=> D-Ribulose. ATP + D-Ribulose <=> ADP + D-Ribulose 5-phosphate (R01526, EC 2.7.1.47). Catalysed by D-ribulokinase: FGGY (102506920).
* GTP <=> GMP. GTP + H2O <=> GMP + Diphosphate (R00426, EC 3.6.1.9). Catalysed by ectonucleotide pyrophosphatase/phosphodiesterase family member 1/3: ENPP1, ENPP3.
* GMP <=> GDP. GDP + H2O <=> GMP + Orthophosphate (R00328, EC 3.6.1.5, 3.6.1.6). Catalysed by apyrase: ENTPD1, ENTPD3, ENTPD8; ectonucleoside triphosphate diphosphohydrolase 5/6: ENTPD6 (102513093), ENTPD5 (102524265); soluble calcium-activated nucleotidase 1: CANT1 (102507072); ectonucleoside triphosphate diphosphohydrolase 4: ENTPD4 (102506563).
* GDP <=> GTP. GTP + H2O <=> GDP + Orthophosphate (R00335, EC 3.6.1.5). Catalysed by apyrase: ENTPD1, ENTPD3, ENTPD8.
* Guanosine 3'-diphosphate 5'-triphosphate <=> Guanosine 3',5'-bis(diphosphate). Guanosine 3'-diphosphate 5'-triphosphate + H2O <=> Guanosine 3',5'-bis(diphosphate) + Orthophosphate (R03409, EC 3.6.1.11). Catalysed by exopolyphosphatase: PRUNE1 (102513267).
* Guanosine 3',5'-bis(diphosphate) <=> GDP. Guanosine 3',5'-bis(diphosphate) + H2O <=> GDP + Diphosphate (R00336, EC 3.1.7.2). Catalysed by guanosine-3',5'-bis(diphosphate) 3'-pyrophosphohydrolase: HDDC3 (102511855).
* GDP <=> GTP. GTP + Pyruvate <=> GDP + Phosphoenolpyruvate (R00430, EC 2.7.1.40). Catalysed by pyruvate kinase: PKM; pyruvate kinase isozymes R/L: PKLR.
* GTP <=> 3',5'-Cyclic GMP. GTP <=> 3',5'-Cyclic GMP + Diphosphate (R00434, EC 4.6.1.1, 4.6.1.2). Catalysed by adenylate cyclase 1: ADCY1 (102517882); adenylate cyclase 2: ADCY2 (102510993); adenylate cyclase 3: ADCY3 (102512950); adenylate cyclase 4: ADCY4 (102524031); adenylate cyclase 5: ADCY5 (102503785); adenylate cyclase 6: ADCY6 (102519611); adenylate cyclase 7: ADCY7 (102524614); adenylate cyclase 8: ADCY8 (102521259); adenylate cyclase 9: ADCY9 (102505261); adenylate cyclase 10: 102504883, ADCY10 (102505256); guanylate cyclase soluble subunit alpha: GUCY1A1 (102508002), GUCY1A2 (102523651); guanylate cyclase soluble subunit beta: GUCY1B1 (102508234), 102510749; heat-stable enterotoxin receptor: GUCY2C (102516411); guanylate cyclase 2D/E: GUCY2D (102503713), 102509037; guanylate cyclase 2F: GUCY2F (102522209); atrial natriuretic peptide receptor 2: NPR2 (102507709).
* 3',5'-Cyclic GMP <=> GMP. 3',5'-Cyclic GMP + H2O <=> GMP (R01234, EC 3.1.4.17, 3.1.4.35). Catalysed by rod cGMP-specific 3',5'-cyclic phosphodiesterase subunit alpha: PDE6A (102510804); cGMP-inhibited 3',5'-cyclic phosphodiesterase B: PDE3B (102503956); dual 3',5'-cyclic-AMP and -GMP phosphodiesterase 11: PDE11A (102524160); calcium/calmodulin-dependent 3',5'-cyclic nucleotide phosphodiesterase: PDE1B (102510924), PDE1A (102518922), PDE1C (102521505); rod cGMP-specific 3',5'-cyclic phosphodiesterase subunit beta: PDE6B (102507583); cone cGMP-specific 3',5'-cyclic phosphodiesterase subunit alpha': PDE6C (102523928); retinal rod rhodopsin-sensitive cGMP 3',5'-cyclic phosphodiesterase subunit delta: PDE6D (102517038); retinal rod rhodopsin-sensitive cGMP 3',5'-cyclic phosphodiesterase subunit gamma: PDE6G (102520050); retinal cone rhodopsin-sensitive cGMP 3',5'-cyclic phosphodiesterase subunit gamma: PDE6H (102514355); high affinity cGMP-specific 3',5'-cyclic phosphodiesterase 9: PDE9A (102521694); cGMP-specific 3',5'-cyclic phosphodiesterase: PDE5A (102519646); cGMP-dependent 3',5'-cyclic phosphodiesterase: PDE2A (102508040); cAMP and cAMP-inhibited cGMP 3',5'-cyclic phosphodiesterase 10: PDE10A (102522914); cGMP-inhibited 3',5'-cyclic phosphodiesterase A: PDE3A (102508695).
* Guanine <=> GMP. GMP + Diphosphate <=> Guanine + 5-Phospho-alpha-D-ribose 1-diphosphate (R01229, EC 2.4.2.8). Catalysed by hypoxanthine phosphoribosyltransferase: HPRT1 (102520011).
* Xanthine <=> Xanthosine 5'-phosphate. Xanthosine 5'-phosphate + Diphosphate <=> Xanthine + 5-Phospho-alpha-D-ribose 1-diphosphate (R02142, EC 2.4.2.8). Catalysed by hypoxanthine phosphoribosyltransferase: HPRT1.
* Xanthosine 5'-phosphate <=> Xanthosine. Xanthosine 5'-phosphate + H2O <=> Xanthosine + Orthophosphate (R02719, EC 3.1.3.5). Catalysed by 5'-nucleotidase: NT5M, NT5C1B, NT5C, NT5DC4, NT5C1A, NT5C2; 5'-nucleotidase: NT5E.
* Xanthosine <=> Xanthine. Xanthosine + Orthophosphate <=> Xanthine + alpha-D-Ribose 1-phosphate (R02297, EC 2.4.2.1). Catalysed by purine-nucleoside phosphorylase: PNP.
* 1-Methylxanthine <=> 1,7-Dimethylxanthine. 1,7-Dimethylxanthine <=> 1-Methylxanthine (R07943, EC 1.14.14.1). Catalysed by cytochrome P450 family 1 subfamily A2: 102518362.
* 1,7-Dimethylxanthine <=> 5-Acetylamino-6-formylamino-3-methyluracil (R07940, EC 2.3.1.5). Catalysed by arylamine N-acetyltransferase: 102510309.
* 1,7-Dimethylxanthine <=> 1,7-Dimethyluric acid (R07945, EC 1.14.14.1). Catalysed by cytochrome P450 family 1 subfamily A2: 102518362.
* 1,7-Dimethylxanthine <=> 1,7-Dimethyluric acid. 1,7-Dimethylxanthine + Oxygen + H2O <=> 1,7-Dimethyluric acid + Hydrogen peroxide (R07977, EC 1.17.3.2). Catalysed by xanthine dehydrogenase/oxidase: XDH.
* dGTP <=> dGMP. dGTP + H2O <=> dGMP + Diphosphate (R01855, EC 3.6.1.-). Catalysed by XTP/dITP diphosphohydrolase: ITPA (102523262).
* Deoxyguanosine <=> dGMP. ATP + Deoxyguanosine <=> ADP + dGMP (R01967, EC 2.7.1.113). Catalysed by deoxycitidine/deoxyadenosine/deoxyguanosine kinase: DCK (102524113); deoxyguanosine kinase: DGUOK (102507122).
* Deoxyguanosine <=> dGMP. dGMP + H2O <=> Deoxyguanosine + Orthophosphate (R01968, EC 3.1.3.5, 3.1.3.89). Catalysed by 5'-nucleotidase: NT5M, NT5C1B, NT5C, NT5DC4, NT5C1A, NT5C2; 5'-deoxynucleotidase: HDDC2 (102508304); 5'-nucleotidase: NT5E.
* Deoxyguanosine <=> Guanine. Deoxyguanosine + Orthophosphate <=> Guanine + 2-Deoxy-D-ribose 1-phosphate (R01969, EC 2.4.2.1). Catalysed by purine-nucleoside phosphorylase: PNP.
* Dihydrofolate <=> Folate. Dihydrofolate + NAD+ <=> Folate + NADH + H+ (R02235, EC 1.5.1.3). Catalysed by dihydrofolate reductase: DHFR.
* Folate <=> Tetrahydrofolate. Tetrahydrofolate + 2 NAD+ <=> Folate + 2 NADH + 2 H+ (R00937, EC 1.5.1.3). Catalysed by dihydrofolate reductase: DHFR.
* Tetrahydrofolate <=> 10-Formyltetrahydrofolate. 10-Formyltetrahydrofolate + NADP+ + H2O <=> Tetrahydrofolate + CO2 + NADPH + H+ (R00941, EC 1.5.1.6). Catalysed by formyltetrahydrofolate dehydrogenase: ALDH1L1 (102512961), ALDH1L2 (102521632).
* 5,10-Methylenetetrahydrofolate <=> 5-Methyltetrahydrofolate. 5-Methyltetrahydrofolate + NADP+ <=> 5,10-Methylenetetrahydrofolate + NADPH + H+ (R01224, EC 1.5.1.53). Catalysed by methylenetetrahydrofolate reductase (NADPH): MTHFR (102505417).
* Tetrahydrofolate <=> Folinic acid. Folinic acid + L-Glutamate <=> Tetrahydrofolate + N-Formyl-L-glutamate (R03189, EC 2.1.2.5). Catalysed by glutamate formiminotransferase / formiminotetrahydrofolate cyclodeaminase: FTCD.
* Folinic acid <=> 5,10-Methenyltetrahydrofolate. ATP + Folinic acid + H+ <=> ADP + Orthophosphate + 5,10-Methenyltetrahydrofolate (R02301, EC 6.3.3.2). Catalysed by 5-formyltetrahydrofolate cyclo-ligase: MTHFS (102506173).
* 5,10-Methenyltetrahydrofolate <=> 5-Formiminotetrahydrofolate. 5-Formiminotetrahydrofolate + H+ <=> 5,10-Methenyltetrahydrofolate + Ammonia (R02302, EC 4.3.1.4). Catalysed by glutamate formiminotransferase / formiminotetrahydrofolate cyclodeaminase: FTCD.
* Tetrahydrofolate <=> 10-Formyltetrahydrofolate. L-Methionyl-tRNA + 10-Formyltetrahydrofolate <=> Tetrahydrofolate + N-Formylmethionyl-tRNA (R03940, EC 2.1.2.9). Catalysed by methionyl-tRNA formyltransferase: MTFMT (102511002).
* Tetrahydrofolate <=> 5,10-Methenyltetrahydrofolate. 5'-Phosphoribosylglycinamide + 5,10-Methenyltetrahydrofolate + H2O <=> 5'-Phosphoribosyl-N-formylglycinamide + Tetrahydrofolate (R04326, EC 2.1.2.2). Catalysed by phosphoribosylamine--glycine ligase / phosphoribosylglycinamide formyltransferase / phosphoribosylformylglycinamidine cyclo-ligase: GART.
* Folate <=> Tetrahydrofolate. Tetrahydrofolate + 2 NADP+ <=> Folate + 2 NADPH + 2 H+ (R00940, EC 1.5.1.3). Catalysed by dihydrofolate reductase: DHFR.
* Dihydrofolate <=> Folate. Dihydrofolate + NADP+ <=> Folate + NADPH + H+ (R02236, EC 1.5.1.3). Catalysed by dihydrofolate reductase: DHFR.
* L-Methionine <=> 4-Methylthio-2-oxobutanoic acid. L-Methionine + H2O + Oxygen <=> 4-Methylthio-2-oxobutanoic acid + Ammonia + Hydrogen peroxide (R00648, EC 1.4.3.2). Catalysed by L-amino-acid oxidase: 102508990, IL4I1, 102517966.
* Methanethiol <=> Hydrogen sulfide. Methanethiol + Oxygen + H2O <=> Hydrogen sulfide + Formaldehyde + Hydrogen peroxide (R01851, EC 1.8.3.4). Catalysed by methanethiol oxidase: SELENBP1 (102518767).
* Thiosulfate <=> Sulfite. Thiosulfate + Cyanide ion <=> Sulfite + Thiocyanate (R01931, EC 2.8.1.1). Catalysed by thiosulfate/3-mercaptopyruvate sulfurtransferase: MPST, TST.
* ADP <=> AMP. ADP + H2O <=> AMP + Orthophosphate (R00122, EC 3.6.1.5). Catalysed by apyrase: ENTPD1, ENTPD3, ENTPD8.
* AMP <=> Adenosine. ATP + Adenosine <=> ADP + AMP (R00185, EC 2.7.1.20). Catalysed by adenosine kinase: ADK (102516726).
* Adenosine <=> Adenine. Adenosine + Orthophosphate <=> Adenine + alpha-D-Ribose 1-phosphate (R01561, EC 2.4.2.1). Catalysed by purine-nucleoside phosphorylase: PNP; purine-nucleoside/S-methyl-5'-thioadenosine phosphorylase / adenosine deaminase: LACC1.
* P1,P4-Bis(5'-adenosyl)tetraphosphate <=> ATP. P1,P4-Bis(5'-adenosyl)tetraphosphate + H2O <=> ATP + AMP (R00184, EC 3.6.1.17). Catalysed by bis(5'-nucleosidyl)-tetraphosphatase: NUDT2 (102521003).
* ATP <=> AMP. ATP + H2O <=> AMP + Diphosphate (R00087, EC 3.6.1.9). Catalysed by ectonucleotide pyrophosphatase/phosphodiesterase family member 1/3: ENPP1, ENPP3.
* ATP <=> 3',5'-Cyclic AMP. ATP <=> 3',5'-Cyclic AMP + Diphosphate (R00089, EC 4.6.1.1). Catalysed by adenylate cyclase 1: ADCY1; adenylate cyclase 2: ADCY2; adenylate cyclase 3: ADCY3; adenylate cyclase 4: ADCY4; adenylate cyclase 5: ADCY5; adenylate cyclase 6: ADCY6; adenylate cyclase 7: ADCY7; adenylate cyclase 8: ADCY8; adenylate cyclase 9: ADCY9; adenylate cyclase 10: 102504883, ADCY10.
* 3',5'-Cyclic AMP <=> AMP. 3',5'-Cyclic AMP + H2O <=> AMP (R00191, EC 3.1.4.17, 3.1.4.53). Catalysed by cAMP-specific phosphodiesterase 4: PDE4C (102505832), PDE4D (102507766), PDE4A (102514131), PDE4B (102521039); cGMP-inhibited 3',5'-cyclic phosphodiesterase B: PDE3B; dual 3',5'-cyclic-AMP and -GMP phosphodiesterase 11: PDE11A; calcium/calmodulin-dependent 3',5'-cyclic nucleotide phosphodiesterase: PDE1B, PDE1A, PDE1C; cGMP-dependent 3',5'-cyclic phosphodiesterase: PDE2A; high affinity cAMP-specific 3',5'-cyclic phosphodiesterase 7: PDE7A (102514367), PDE7B (102519896); high affinity cAMP-specific and IBMX-insensitive 3',5'-cyclic phosphodiesterase 8: PDE8A (102516750), PDE8B (102521580); cAMP and cAMP-inhibited cGMP 3',5'-cyclic phosphodiesterase 10: PDE10A; cGMP-inhibited 3',5'-cyclic phosphodiesterase A: PDE3A.
* dATP <=> dADP. dATP + Pyruvate <=> dADP + Phosphoenolpyruvate (R01138, EC 2.7.1.40). Catalysed by pyruvate kinase: PKM; pyruvate kinase isozymes R/L: PKLR.
* dADP <=> dAMP. ATP + dAMP <=> ADP + dADP (R01547, EC 2.7.4.3). Catalysed by adenylate kinase: AK4, AK5, AK8, AK1, AK2, AK7, 106728765; adenylate kinase: AK6; adenylate/nucleoside-diphosphate kinase: AK9.
* dAMP <=> Deoxyadenosine. dAMP + H2O <=> Deoxyadenosine + Orthophosphate (R02088, EC 3.1.3.5, 3.1.3.89). Catalysed by 5'-nucleotidase: NT5M, NT5C1B, NT5C, NT5DC4, NT5C1A, NT5C2; 5'-deoxynucleotidase: HDDC2; 5'-nucleotidase: NT5E.
* Deoxyadenosine <=> Deoxyinosine. Deoxyadenosine + H2O <=> Deoxyinosine + Ammonia (R02556, EC 3.5.4.4). Catalysed by adenosine deaminase: ADA; adenosine deaminase CECR1: ADA2.
* Deoxyadenosine <=> Adenine. Deoxyadenosine + Orthophosphate <=> Adenine + 2-Deoxy-D-ribose 1-phosphate (R02557, EC 2.4.2.1). Catalysed by purine-nucleoside phosphorylase: PNP.
* dAMP <=> Deoxyadenosine. ATP + Deoxyadenosine <=> ADP + dAMP (R02089, EC 2.7.1.76). Catalysed by deoxycitidine/deoxyadenosine/deoxyguanosine kinase: DCK.
* Sulfite <=> Sulfate. Sulfite + Oxygen + H2O <=> Sulfate + Hydrogen peroxide (R00533, EC 1.8.3.1). Catalysed by sulfite oxidase: SUOX (102505701).
* Hydrogen sulfide <=> S-Sulfanylglutathione. Hydrogen sulfide + Glutathione + Quinone <=> S-Sulfanylglutathione + Hydroquinone (R11929, EC 1.8.5.8). Catalysed by eukaryotic sulfide quinone oxidoreductase: SQOR (102506338).
* S-Sulfanylglutathione <=> Sulfite. S-Sulfanylglutathione + Oxygen + H2O <=> Glutathione + Sulfite (R08678, EC 1.13.11.18). Catalysed by sulfur dioxygenase: ETHE1 (102515553).
* Cob(I)yrinate a,c diamide <=> Adenosyl cobyrinate a,c diamide. Cob(I)yrinate a,c diamide + ATP <=> Adenosyl cobyrinate a,c diamide + Triphosphate (R05220, EC 2.5.1.17). Catalysed by cob(I)alamin adenosyltransferase: MMAB.
* Hypoxanthine <=> Deoxyinosine. Deoxyinosine + Orthophosphate <=> Hypoxanthine + 2-Deoxy-D-ribose 1-phosphate (R02748, EC 2.4.2.1). Catalysed by purine-nucleoside phosphorylase: PNP.
* IMP <=> Hypoxanthine. IMP + Diphosphate <=> Hypoxanthine + 5-Phospho-alpha-D-ribose 1-diphosphate (R01132, EC 2.4.2.8). Catalysed by hypoxanthine phosphoribosyltransferase: HPRT1.
* IMP <=> GMP. IMP + Ammonia + NADP+ <=> GMP + NADPH + H+ (R01134, EC 1.7.1.7). Catalysed by GMP reductase: GMPR (102515977), GMPR2 (102521919).
* Dimethylallyl diphosphate <=> tRNA containing 6-isopentenyladenosine. Dimethylallyl diphosphate + tRNA adenine <=> Diphosphate + tRNA containing 6-isopentenyladenosine (R01122, EC 2.5.1.75). Catalysed by tRNA dimethylallyltransferase: TRIT1 (102511236).
* 3-Methyl-2-oxobutanoic acid <=> [Dihydrolipoyllysine-residue (2-methylpropanoyl)transferase] S-(2-methylpropanoyl)dihydrolipoyllysine. 3-Methyl-2-oxobutanoic acid + Enzyme N6-(lipoyl)lysine <=> [Dihydrolipoyllysine-residue (2-methylpropanoyl)transferase] S-(2-methylpropanoyl)dihydrolipoyllysine + CO2 (R01701, EC 1.2.4.4). Catalysed by 2-oxoisovalerate dehydrogenase E1 component subunit alpha: BCKDHA; 2-oxoisovalerate dehydrogenase E1 component subunit beta: BCKDHB.
* 2-Oxobutanoate <=> 2-(alpha-Hydroxypropyl)thiamine diphosphate. 2-Oxobutanoate + Thiamin diphosphate <=> 2-(alpha-Hydroxypropyl)thiamine diphosphate + CO2 (R10996, EC 1.2.4.4). Catalysed by 2-oxoisovalerate dehydrogenase E1 component subunit alpha: BCKDHA; 2-oxoisovalerate dehydrogenase E1 component subunit beta: BCKDHB.
* 2-(alpha-Hydroxypropyl)thiamine diphosphate <=> Enzyme N6-(S-propyldihydrolipoyl)lysine. 2-(alpha-Hydroxypropyl)thiamine diphosphate + Enzyme N6-(lipoyl)lysine <=> Enzyme N6-(S-propyldihydrolipoyl)lysine + Thiamin diphosphate (R10997, EC 1.2.4.4). Catalysed by 2-oxoisovalerate dehydrogenase E1 component subunit alpha: BCKDHA; 2-oxoisovalerate dehydrogenase E1 component subunit beta: BCKDHB.
* (S)-3-Methyl-2-oxopentanoic acid <=> [Dihydrolipoyllysine-residue (2-methylpropanoyl)transferase] S-(2-methylbutanoyl)dihydrolipoyllysine. (S)-3-Methyl-2-oxopentanoic acid + Enzyme N6-(lipoyl)lysine <=> [Dihydrolipoyllysine-residue (2-methylpropanoyl)transferase] S-(2-methylbutanoyl)dihydrolipoyllysine + CO2 (R04225, EC 1.2.4.4). Catalysed by 2-oxoisovalerate dehydrogenase E1 component subunit alpha: BCKDHA; 2-oxoisovalerate dehydrogenase E1 component subunit beta: BCKDHB.
* (S)-2-Methylbutanoyl-CoA <=> [Dihydrolipoyllysine-residue (2-methylpropanoyl)transferase] S-(2-methylbutanoyl)dihydrolipoyllysine. (S)-2-Methylbutanoyl-CoA + Enzyme N6-(dihydrolipoyl)lysine <=> CoA + [Dihydrolipoyllysine-residue (2-methylpropanoyl)transferase] S-(2-methylbutanoyl)dihydrolipoyllysine (R03174, EC 2.3.1.168). Catalysed by 2-oxoisovalerate dehydrogenase E2 component (dihydrolipoyl transacylase): DBT.
* D-Fructose <=> D-Fructose 6-phosphate. ATP + D-Fructose <=> ADP + D-Fructose 6-phosphate (R00760, EC 2.7.1.1). Catalysed by hexokinase: HK1, HKDC1, HK3, HK2.
* D-Fructose <=> D-Fructose 1-phosphate. ATP + D-Fructose <=> ADP + D-Fructose 1-phosphate (R00866, EC 2.7.1.3). Catalysed by ketohexokinase: KHK (102511333).
* D-Fructose 1-phosphate <=> Glycerone phosphate. D-Fructose 1-phosphate <=> Glycerone phosphate + D-Glyceraldehyde (R02568, EC 4.1.2.13). Catalysed by fructose-bisphosphate aldolase, class I: ALDOA, ALDOB, ALDOC.
* alpha-D-Glucose <=> beta-D-Glucose (R01602, EC 5.1.3.3). Catalysed by aldose 1-epimerase: GALM.
* beta-D-Glucose <=> beta-D-Glucose 6-phosphate. ATP + beta-D-Glucose <=> ADP + beta-D-Glucose 6-phosphate (R01600, EC 2.7.1.1, 2.7.1.2). Catalysed by hexokinase: HK1, HKDC1, HK3, HK2; glucokinase: GCK.
* beta-D-Glucose <=> beta-D-Glucose 6-phosphate. beta-D-Glucose + ADP <=> beta-D-Glucose 6-phosphate + AMP (R09086, EC 2.7.1.147). Catalysed by ADP-dependent glucokinase: ADPGK.
* alpha-D-Glucose <=> Dextrin. Dextrin + H2O <=> D-Glucose + Dextrin (R01791, EC 3.2.1.10, 3.2.1.3). Catalysed by sucrase-isomaltase: SI (102523832); maltase-glucoamylase: MGAM (102514558), 102514818.
* alpha-D-Glucose 6-phosphate <=> alpha-D-Glucose. alpha-D-Glucose 6-phosphate + H2O <=> alpha-D-Glucose + Orthophosphate (R01788, EC 3.1.3.9). Catalysed by glucose-6-phosphatase: G6PC2 (102507692), G6PC1 (102514181), G6PC3 (102514670).
* (Man)1 (Ser/Thr)1 <=> (GlcNAc)1 (Man)1 (Ser/Thr)1. UDP-N-acetyl-D-glucosamine + G13027 <=> UDP + G13026 (R07619, EC 2.4.1.-). Catalysed by beta-1,2-N-acetylglucosaminyltransferase: POMGNT1 (102505424).
* (GlcNAc)1 (Man)1 (Ser/Thr)1 <=> (GlcNAc)2 (Man)1 (Ser/Thr)1. UDP-N-acetyl-D-glucosamine + G13026 <=> UDP + G13028 (R07621, EC 2.4.1.-). Catalysed by mannosyl alpha-1,6-glycoprotein beta-1,6-N-acetyl-glucosaminyltransferase, isozyme B: MGAT5B.
* CTP <=> CMP. CTP + H2O <=> CMP + Diphosphate (R00515, EC 3.6.1.9, 3.6.1.-). Catalysed by ectonucleotide pyrophosphatase/phosphodiesterase family member 1/3: ENPP1, ENPP3; putative bifunctional nucleoside triphosphate pyrophosphatase / methyltransferase: ASMTL (102512624).
* CMP <=> Cytidine. CMP + H2O <=> Cytidine + Orthophosphate (R00511, EC 3.1.3.5, 3.1.3.91). Catalysed by 5'-nucleotidase: NT5M, NT5C1B, NT5C, NT5DC4, NT5C1A, NT5C2; 5'-nucleotidase: NT5E; 7-methylguanosine nucleotidase: NT5C3B (102511220), NT5C3A (102523519).
* Cytidine <=> Uridine. Cytidine + H2O <=> Uridine + Ammonia (R01878, EC 3.5.4.5). Catalysed by cytidine deaminase: CDA (102510078); cytidine deaminase: CDADC1 (102515428), 102520461.
* Malonate <=> Malonyl-CoA. ATP + Malonate + CoA <=> AMP + Diphosphate + Malonyl-CoA (R12300, EC 6.2.1.76, 6.2.1.-). Catalysed by malonyl-CoA/methylmalonyl-CoA synthetase: ACSF3.
* CMP <=> Cytidine. ATP + Cytidine <=> ADP + CMP (R00513, EC 2.7.1.48). Catalysed by uridine kinase: UCKL1 (102504044), UCK1 (102509902), UCK2 (102518475).
* CMP <=> Cytidine. UTP + Cytidine <=> UDP + CMP (R00516). Catalysed by uridine kinase: UCKL1, UCK1, UCK2.
* CMP <=> Cytidine. GTP + Cytidine <=> GDP + CMP (R00517, EC 2.7.1.48). Catalysed by uridine kinase: UCKL1, UCK1, UCK2.
* CMP <=> Cytidine. dATP + Cytidine <=> dADP + CMP (R01548). Catalysed by uridine kinase: UCKL1, UCK1, UCK2.
* CMP <=> Cytidine. dGTP + Cytidine <=> dGDP + CMP (R02091). Catalysed by uridine kinase: UCKL1, UCK1, UCK2.
* CMP <=> Cytidine. dCTP + Cytidine <=> dCDP + CMP (R02371). Catalysed by uridine kinase: UCKL1, UCK1, UCK2.
* CMP <=> Cytidine. dUTP + Cytidine <=> dUDP + CMP (R02372). Catalysed by uridine kinase: UCKL1, UCK1, UCK2.
* CTP <=> CDP. CTP + H2O <=> CDP + Orthophosphate (R00569, EC 3.6.1.5). Catalysed by apyrase: ENTPD1, ENTPD3, ENTPD8.
* CDP <=> CMP. ATP + CMP <=> ADP + CDP (R00512, EC 2.7.4.14). Catalysed by UMP-CMP kinase: CMPK1; UMP-CMP kinase 2, mitochondrial: CMPK2.
* CDP <=> CMP. CDP + H2O <=> CMP + Orthophosphate (R00514, EC 3.6.1.5). Catalysed by apyrase: ENTPD1, ENTPD3, ENTPD8.
* dCTP <=> dCMP. dCTP + H2O <=> dCMP + Diphosphate (R01668, EC 3.6.1.12). Catalysed by dCTP diphosphatase: DCTPP1 (102520187).
* UTP <=> UDP. UTP + H2O <=> UDP + Orthophosphate (R00159, EC 3.6.1.5). Catalysed by apyrase: ENTPD1, ENTPD3, ENTPD8.
* dUDP <=> dUMP. ATP + dUMP <=> ADP + dUDP (R02098, EC 2.7.4.9). Catalysed by dTMP kinase: DTYMK.
* dUMP <=> dCMP. dCMP + H2O <=> dUMP + Ammonia (R01663, EC 3.5.4.12). Catalysed by dCMP deaminase: DCTD (102522063).
* L-Lysine + Biotin <=> Biocytin. Biocytin + H2O <=> Biotin + L-Lysine (R01077, EC 3.5.1.12). Catalysed by biotinidase: BTD (102506341).
* D-Proline <=> 1-Pyrroline-2-carboxylate. D-Proline + Oxygen <=> 1-Pyrroline-2-carboxylate + Hydrogen peroxide (R02894, EC 1.4.3.3). Catalysed by D-amino-acid oxidase: DAO.
* Cadaverine <=> 5-Aminopentanal. Cadaverine + H2O + Oxygen <=> 5-Aminopentanal + Ammonia + Hydrogen peroxide (R06740, EC 1.4.3.21). Catalysed by primary-amine oxidase: 102514422, 102514845, 102522004.
* (S)-2,3,4,5-Tetrahydropyridine-2-carboxylate <=> L-Pipecolate. L-Pipecolate + Oxygen <=> (S)-2,3,4,5-Tetrahydropyridine-2-carboxylate + Hydrogen peroxide (R02204, EC 1.5.3.7). Catalysed by sarcosine oxidase / L-pipecolate oxidase: PIPOX.
* L-Serine <=> D-Serine (R00589, EC 5.1.1.18). Catalysed by serine racemase: SRR (106729647).
* L-Serine <=> Dehydroalanine. L-Serine <=> Dehydroalanine + H2O (R00590, EC 4.3.1.17). Catalysed by L-serine/L-threonine ammonia-lyase: SDSL, SDS.
* L-Serine <=> L-Cysteine. L-Serine + Hydrogen sulfide <=> L-Cysteine + H2O (R00891, EC 4.2.1.22). Catalysed by cystathionine beta-synthase: CBS.
* L-Serine <=> 5,10-Methylenetetrahydromethanopterin. L-Serine + 5,6,7,8-Tetrahydromethanopterin <=> 5,10-Methylenetetrahydromethanopterin + Glycine + H2O (R09099, EC 2.1.2.1). Catalysed by glycine hydroxymethyltransferase: SHMT1, SHMT2.
* Chitin <=> N-Acetyl-D-glucosamine. Chitin + H2O <=> N-Acetyl-D-glucosamine + Chitin (R01206, EC 3.2.1.14). Catalysed by chitinase: CHIT1 (102511064), CHIA (102514466).
* N-Acetyl-D-glucosamine <=> N-Acetyl-D-mannosamine (R01207, EC 5.1.3.8). Catalysed by N-acylglucosamine 2-epimerase: RENBP (102503931).
* Chitin <=> Chitobiose. Chitin + H2O <=> Chitobiose + Chitin (R02334, EC 3.2.1.14). Catalysed by chitinase: CHIT1, CHIA.
* Chitobiose <=> N-Acetyl-D-glucosamine. Chitobiose + H2O <=> 2 N-Acetyl-D-glucosamine (R00022, EC 3.2.1.52). Catalysed by hexosaminidase: HEXA, HEXB.
* Uroporphyrinogen I <=> Coproporphyrinogen I. Uroporphyrinogen I <=> Coproporphyrinogen I + 4 CO2 (R04972, EC 4.1.1.37). Catalysed by uroporphyrinogen decarboxylase: UROD.
* Heme <=> Biliverdin. Heme + 3 [Reduced NADPH---hemoprotein reductase] + 3 Oxygen <=> Biliverdin + CO + Fe2+ + 3 [Oxidized NADPH---hemoprotein reductase] + 3 H2O (R00311, EC 1.14.14.18). Catalysed by heme oxygenase 1: HMOX1 (102505023); heme oxygenase 2: HMOX2 (102503731).
* Heme <=> Cytochrome c. Cytochrome c <=> Apocytochrome c + Heme (R02480, EC 4.4.1.17). Catalysed by cytochrome c heme-lyase: 102518576.
* Heme <=> Heme O. Heme + H2O + trans,trans-Farnesyl diphosphate <=> Heme O + Diphosphate (R07411, EC 2.5.1.141). Catalysed by heme o synthase: 102512561.
* Heme O <=> Heme A. Heme O + H2O + 2 Acceptor <=> Heme A + 2 Reduced acceptor (R07412, EC 1.17.99.9). Catalysed by heme a synthase: COX15 (102504084).
* L-Proline <=> Hydroxyproline. L-Proline + 2-Oxoglutarate + Oxygen <=> Hydroxyproline + Succinate + CO2 (R01252, EC 1.14.11.2). Catalysed by prolyl 4-hydroxylase: P4HA1 (102510786), P4HA3 (102516186), P4HA2 (102522559).
* Hydroxyproline <=> L-1-Pyrroline-3-hydroxy-5-carboxylate. Hydroxyproline + NAD+ <=> L-1-Pyrroline-3-hydroxy-5-carboxylate + NADH + H+ (R03291, EC 1.5.1.2). Catalysed by pyrroline-5-carboxylate reductase: PYCR1, PYCR3, PYCR2.
* Hydroxyproline <=> L-1-Pyrroline-3-hydroxy-5-carboxylate. Hydroxyproline + NADP+ <=> L-1-Pyrroline-3-hydroxy-5-carboxylate + NADPH + H+ (R03293, EC 1.5.1.2). Catalysed by pyrroline-5-carboxylate reductase: PYCR1, PYCR3, PYCR2.
* Hydroxyproline <=> L-1-Pyrroline-3-hydroxy-5-carboxylate. Hydroxyproline + Quinone <=> L-1-Pyrroline-3-hydroxy-5-carboxylate + Hydroquinone (R03295, EC 1.5.5.3). Catalysed by hydroxyproline dehydrogenase: PRODH2 (102508280).
